Oscillatoria-nigro-viridis (paromita98/RECONSTRUCTION-OF-GENOME-SCALE-METABOLIC-MODEL): arachidonate metabolites biosynthesis
Organism: an organism or community that the file does not name
10 reactions and 4 genes.

reaction | equation | compartment | EC | gene rule | PMID
Prostaglandin H2:oxygen oxidoreductase | O2 + 2 Prostaglandin H2 -> 2 PGG2 | cytosol | 1.14.99.1 | NC_019729_1_5071146_5069515 | -
Arachidonate:oxygen oxidoreductase | 2 O2 + Arachidonate <-> PGG2 | cytosol | 1.14.99.1 | NC_019729_1_5071146_5069515 | -
Arachidonate:oxygen 15-oxidoreductase | O2 + Arachidonate -> 15(S)-HPETE | cytosol | 1.13.11.33 | NC_019729_1_5997740_5999464 | -
Arachidonate:oxygen 5-oxidoreductase | O2 + Arachidonate -> 5(S)-HPETE | cytosol | 1.13.11.34 | NC_019729_1_5997995_5999464 | -
arachidonate:oxygen 5-oxidoreductase | 5(S)-HPETE -> H2O + LTA4 | cytosol | 1.13.11.34 | NC_019729_1_5997995_5999464 | -
arachidonate:oxygen 12-oxidoreductase | O2 + Arachidonate -> 12(S)-HPETE | cytosol | 1.13.11.31 | - | -
Linoleate:oxygen 13-oxidoreductase | O2 + Linoleate -> 13(S)-HPODE | cytosol | 1.13.11.12 | NC_019729_1_5997740_5999464 | -
(15S)-15-Hydroxy-5,8,11-cis-13-trans-icosatetraenoate:NAD+ 15-oxidoreductase | NAD + 15(S)-HETE <-> H+ + NADH + 15-OxoETE | cytosol | 1.1.1.232 | NC_019729_1_5644979_5646181 | -
(15S)-15-Hydroxy-5,8,11-cis-13-trans-icosatetraenoate:NADP+ 15-oxidoreductase | NADP + 15(S)-HETE <-> H+ + NADPH + 15-OxoETE | cytosol | 1.1.1.232 | NC_019729_1_5644979_5646181 | -
Arachidonate 5-lipoxygenase | O2 + Arachidonate -> H2O + LTA4 | cytosol | 1.13.11.34 | NC_019729_1_5997995_5999464 | -